One subsystem of 1496.3079.PATRIC.KEGGprot.bhi (csbl/cdifficile_diet_interactions), a genome-scale metabolic model of an organism or community that the file does not name: 24 reactions and 47 genes.
The model file names no subsystems; reactions are grouped by the subsystem or pathway that their identifiers have in BiGG, VMH, KEGG or MetaCyc, so a group may be only a fragment of its pathway.
Gene identifiers with a prefix, such as cdc:CD196_2070, appear to be sequence matches in KEGG and can belong to other species.

1. N4-Acetylaminobutanal:NAD+ oxidoreductase, EC 1.2.1.3
   N4-Acetylaminobutanal + H2O + NAD ⇌ 4-Acetamidobutanoate + NADH + 2 H+  (cytosol)
   Genes: cdc:CD196_2070

2. 4-Aminobutyraldehyde:NAD+ oxidoreductase, EC 1.2.1.3
   4-Aminobutanal + H2O + NADP ⇌ GABA + NADPH + 2 H+  (cytosol)
   Genes: cdc:CD196_2070

3. 4-Guanidinobutanamide amidohydrolase, EC 3.5.1.4
   4-Guanidinobutanamide + H2O → 4-Guanidinobutanoate + NH3  (cytosol)
   Genes: fbt:D770_25305 or lagg:B0E33_10030 or vei:Veis_0353

4. Atp:L-Arginine Nomega-Phosphotransferase, EC 2.7.3.3
   L-Arginine + ATP ⇌ Phosphoarginine + ADP + H+  (cytosol)
   Genes: nsa:Nitsa_0767

5. Creatinine amidohydrolase, EC 3.5.2.10
   Creatinine + H2O ⇌ Creatine  (cytosol)
   Genes: crs:FQB35_12790

6. rxn05124, EC 1.4.3.-, 1.4.3.M3
   gamma-L-Glutamylputrescine + H2O + O2 → gamma-glutamyl-gamma-butyraldehyde + H2O2 + NH3  (cytosol)
   Genes: bcoh:BC6307_06830 or btt:HD73_0482

7. 5-Aminopentanoate:lipoate oxidoreductase (cyclizing), EC 1.21.4.1
   (R)-Lipoic acid + 5-Aminopentanoate ⇌ Dihydrolipoate + D-Proline  (cytosol)
   Genes: btp:D805_1400 or aft:BBF96_15365 or cdf:CD630_32440 or ccha:ELD05_12230 or toc:Toce_1683 or cdf:CD630_32410 or deu:DBW_0111 or cdf:CD630_04420 or toc:Toce_1679

8. L-erythro-4-Hydroxyglutamate:2-oxoglutarate aminotransferase, EC 2.6.1.1, 2.6.1.23
   (2S,4R)-2-amino-4-hydroxypentanedioate + 2-Oxoglutarate ⇌ (2R)-2-hydroxy-4-oxopentanedioate + L-Glutamate  (cytosol)
   Genes: cdf:CD630_01070 or pdc:CDIF630_03092 or cdf:CD630_13390

9. Amino-Acid N-Acetyltransferase, EC 2.3.1.1
   Acetyl-CoA + L-Glutamate → N-Acetyl-L-glutamate + CoA + H+  (cytosol)
   Genes: csr:Cspa_c42080 or dsy:DSY1415 or mfz:AOB57_009545 or cdf:CD630_20330

10. 2-N-acetyl-L-ornithine:L-glutamate N-acetyltransferase, EC 2.3.1.35
   L-Glutamate + N-Acetylornithine ⇌ Ornithine + N-Acetyl-L-glutamate  (cytosol)
   Genes: cdf:CD630_20330

11. Carbamoyl-phosphate:L-ornithine carbamoyltransferase, EC 2.1.3.3
   Ornithine + Carbamoylphosphate → Citrulline + Phosphate + H+  (cytosol)
   Genes: csci:HDCHBGLK_00892 or cdf:CD630_20300

12. N-acetyl-L-citrulline amidohydrolase, EC 3.5.1.16
   N-Acetyl-L-citrulline + H2O ⇌ Acetate + Citrulline  (cytosol)
   Genes: cdf:CD630_03030

13. 2-N-acetyl-L-ornithine amidohydrolase, EC 3.5.1.14, 3.5.1.16
   N-Acetylornithine + H2O ⇌ Acetate + Ornithine  (cytosol)
   Genes: cdf:CD630_03030

14. L-Ornithine Ammonia-Lyase (Cyclizing; L-Proline-Forming), EC 4.3.1.12
   Ornithine → L-Proline + NH3  (cytosol)
   Genes: cdf:CD630_05440

15. Proline Racemase, EC 5.1.1.4
   L-Proline → D-Proline  (cytosol)
   Genes: apra:G3A50_21160 or cdf:CD630_32370

16. 1-pyrroline-5-carboxylate reductase, EC 1.5.1.2
   NADP + L-Proline ⇌ 1-Pyrroline-5-carboxylate + NADPH + 2 H+  (cytosol)
   Genes: cdf:CD630_32810 or tphg:FUT81_06700 or fpla:A4U99_07255 or cdf:CD630_14950

17. 1-pyrroline-5-carboxylate reductase, EC 1.5.1.2
   NAD + L-Proline ⇌ NADH + 2 H+ + 1-Pyrroline-5-carboxylate  (cytosol)
   Genes: cdf:CD630_32810 or tphg:FUT81_06700 or fpla:A4U99_07255 or cdf:CD630_14950

18. Ornithine Decarboxylase, EC 4.1.1.17
   Ornithine + H+ → CO2 + Putrescine  (cytosol)
   Genes: nsh:GXM_10276

19. Acetyl-Coa:Putrescine N-Acetyltransferase, EC 2.3.1.57
   Acetyl-CoA + Putrescine → N-Acetylputrescine + CoA + H+  (cytosol)
   Genes: bmyc:DJ92_5606 or cdf:CD630_12120 or fno:Fnod_1206 or erd:G7062_03840 or cad:Curi_c28520

20. Urea-1-carboxylate amidohydrolase, EC 3.5.1.54
   Allophanate + H2O + 3 H+ → 2 CO2 + 2 NH3  (cytosol)
   Genes: rle:pRL100433 or ndp:E2C04_14660

21. Creatinine iminohydrolase, EC 3.5.4.1, 3.5.4.21
   H2O + H+ + Creatinine ⇌ N-Methylhydantoin + NH3  (cytosol)
   Genes: loki:Lokiarch_40350

22. N-Methylimidazolidine-2,4-dione amidohydrolase (ATP-hydrolysing), EC 3.5.2.14
   N-Methylhydantoin + 2 H2O + ATP → N-Carbamoylsarcosine + ADP + Phosphate + 2 H+  (cytosol)
   Genes: emu:EMQU_0249 or rhu:A3Q40_03845

23. AGMATINE-DEIMINASE-RXN, EC 3.5.3.12
   Agmatine + H2O → N-Carbamoylputrescine + NH3  (cytosol)
   Genes: hhy:Halhy_4423

24. Agmatinase, EC 3.5.3.11
   H2O + Agmatine → Urea + Putrescine  (cytosol)
   Genes: cdf:CD630_08910

Genes: apra:G3A50_21160, cdf:CD630_32370, cdc:CD196_2070, fbt:D770_25305, lagg:B0E33_10030, vei:Veis_0353, nsa:Nitsa_0767, csci:HDCHBGLK_00892, cdf:CD630_20300, csr:Cspa_c42080, dsy:DSY1415, mfz:AOB57_009545, cdf:CD630_20330, emu:EMQU_0249, rhu:A3Q40_03845, crs:FQB35_12790, cdf:CD630_32810, tphg:FUT81_06700, fpla:A4U99_07255, cdf:CD630_14950, bcoh:BC6307_06830, btt:HD73_0482, btp:D805_1400, aft:BBF96_15365, cdf:CD630_32440, ccha:ELD05_12230, toc:Toce_1683, cdf:CD630_32410, deu:DBW_0111, cdf:CD630_04420, toc:Toce_1679, cdf:CD630_01070, pdc:CDIF630_03092, cdf:CD630_13390, rle:pRL100433, ndp:E2C04_14660, loki:Lokiarch_40350, cdf:CD630_05440, bmyc:DJ92_5606, cdf:CD630_12120, fno:Fnod_1206, erd:G7062_03840, cad:Curi_c28520, cdf:CD630_03030, hhy:Halhy_4423, nsh:GXM_10276, cdf:CD630_08910

Subsystem: Arginine and proline metabolism